A KEGG organism pathway
Organism: Oryza glaberrima (African rice) (Eukaryotes > Plants > Monocots > Grass family)
Genes are placed on KEGG's reference pathway by orthology. The organism may not use every step.
Only part of this genome's gene assignments is listed here.

Reaction sequence 1:
1. Acetyl-[acyl-carrier protein] + Malonyl-[acyl-carrier protein] => Acetoacetyl-[acp]. Acetyl-[acyl-carrier protein] + Malonyl-[acyl-carrier protein] <=> Acetoacetyl-[acp] + CO2 + Acyl-carrier protein (R04355, EC 2.3.1.179). Catalysed by 3-oxoacyl-[acyl-carrier-protein] synthase II: 127761233, 127767105, 127770664, 127777731, 127779765.
2. Acetoacetyl-[acp] => (3R)-3-Hydroxybutanoyl-[acyl-carrier protein]. (3R)-3-Hydroxybutanoyl-[acyl-carrier protein] + NADP+ <=> Acetoacetyl-[acp] + NADPH + H+ (R04533, EC 1.1.1.100). Catalysed by 3-oxoacyl-[acyl-carrier protein] reductase: 127757724, 127761020, 127768812, 127772011, 127777469, 127779138, 127780884, 127780885, 127786326.
3. (3R)-3-Hydroxybutanoyl-[acyl-carrier protein] => But-2-enoyl-[acyl-carrier protein]. (3R)-3-Hydroxybutanoyl-[acyl-carrier protein] <=> But-2-enoyl-[acyl-carrier protein] + H2O (R04428, EC 4.2.1.59). Catalysed by 3-hydroxyacyl-[acyl-carrier-protein] dehydratase: 127753377, 127774514, 127781733.
4. But-2-enoyl-[acyl-carrier protein] => Butyryl-[acp]. Butyryl-[acp] + NAD+ <=> But-2-enoyl-[acyl-carrier protein] + NADH + H+ (R04429, EC 1.3.1.9). Catalysed by enoyl-[acyl-carrier protein] reductase I: 127782968, 127785478. Alternatively: Butyryl-[acp] + NADP+ <=> But-2-enoyl-[acyl-carrier protein] + NADPH + H+ (R04430, EC 1.3.1.10, 1.3.1.-). Catalysed by enoyl-[acyl-carrier protein] reductase I: 127782968, 127785478; mitochondrial enoyl-[acyl-carrier protein] reductase / trans-2-enoyl-CoA reductase: 127754412, 127757241.
5. Butyryl-[acp] + Malonyl-[acyl-carrier protein] => 3-Oxohexanoyl-[acp]. Butyryl-[acp] + Malonyl-[acyl-carrier protein] <=> 3-Oxohexanoyl-[acp] + CO2 + Acyl-carrier protein (R04952, EC 2.3.1.179). Catalysed by 3-oxoacyl-[acyl-carrier-protein] synthase II: 127761233, 127767105, 127770664, 127777731, 127779765.
6. 3-Oxohexanoyl-[acp] => (3R)-3-Hydroxyhexanoyl-[acyl-carrier protein]. (3R)-3-Hydroxyhexanoyl-[acyl-carrier protein] + NADP+ <=> 3-Oxohexanoyl-[acp] + NADPH + H+ (R04953, EC 1.1.1.100). Catalysed by 3-oxoacyl-[acyl-carrier protein] reductase: 127757724, 127761020, 127768812, 127772011, 127777469, 127779138, 127780884, 127780885, 127786326.
7. (3R)-3-Hydroxyhexanoyl-[acyl-carrier protein] => trans-Hex-2-enoyl-[acp]. (3R)-3-Hydroxyhexanoyl-[acyl-carrier protein] <=> trans-Hex-2-enoyl-[acp] + H2O (R04954, EC 4.2.1.59). Catalysed by 3-hydroxyacyl-[acyl-carrier-protein] dehydratase: 127753377, 127774514, 127781733.
8. trans-Hex-2-enoyl-[acp] => Hexanoyl-[acp]. Hexanoyl-[acp] + NAD+ <=> trans-Hex-2-enoyl-[acp] + NADH + H+ (R04955, EC 1.3.1.9). Catalysed by enoyl-[acyl-carrier protein] reductase I: 127782968, 127785478. Alternatively: Hexanoyl-[acp] + NADP+ <=> trans-Hex-2-enoyl-[acp] + NADPH + H+ (R04956, EC 1.3.1.10, 1.3.1.-). Catalysed by enoyl-[acyl-carrier protein] reductase I: 127782968, 127785478; mitochondrial enoyl-[acyl-carrier protein] reductase / trans-2-enoyl-CoA reductase: 127754412, 127757241.
9. Hexanoyl-[acp] + Malonyl-[acyl-carrier protein] => 3-Oxooctanoyl-[acp]. Hexanoyl-[acp] + Malonyl-[acyl-carrier protein] <=> 3-Oxooctanoyl-[acp] + CO2 + Acyl-carrier protein (R04957, EC 2.3.1.179). Catalysed by 3-oxoacyl-[acyl-carrier-protein] synthase II: 127761233, 127767105, 127770664, 127777731, 127779765.
10. 3-Oxooctanoyl-[acp] => (3R)-3-Hydroxyoctanoyl-[acyl-carrier protein]. (3R)-3-Hydroxyoctanoyl-[acyl-carrier protein] + NADP+ <=> 3-Oxooctanoyl-[acp] + NADPH + H+ (R04536, EC 1.1.1.100). Catalysed by 3-oxoacyl-[acyl-carrier protein] reductase: 127757724, 127761020, 127768812, 127772011, 127777469, 127779138, 127780884, 127780885, 127786326.
11. (3R)-3-Hydroxyoctanoyl-[acyl-carrier protein] => trans-Oct-2-enoyl-[acp]. (3R)-3-Hydroxyoctanoyl-[acyl-carrier protein] <=> trans-Oct-2-enoyl-[acp] + H2O (R04537, EC 4.2.1.59). Catalysed by 3-hydroxyacyl-[acyl-carrier-protein] dehydratase: 127753377, 127774514, 127781733.
12. trans-Oct-2-enoyl-[acp] => Octanoyl-[acp]. Octanoyl-[acp] + NAD+ <=> trans-Oct-2-enoyl-[acp] + NADH + H+ (R04958, EC 1.3.1.9). Catalysed by enoyl-[acyl-carrier protein] reductase I: 127782968, 127785478. Alternatively: Octanoyl-[acp] + NADP+ <=> trans-Oct-2-enoyl-[acp] + NADPH + H+ (R04959, EC 1.3.1.10, 1.3.1.-). Catalysed by enoyl-[acyl-carrier protein] reductase I: 127782968, 127785478; mitochondrial enoyl-[acyl-carrier protein] reductase / trans-2-enoyl-CoA reductase: 127754412, 127757241.
13. Octanoyl-[acp] + Malonyl-[acyl-carrier protein] => 3-Oxodecanoyl-[acp]. Octanoyl-[acp] + Malonyl-[acyl-carrier protein] <=> 3-Oxodecanoyl-[acp] + CO2 + Acyl-carrier protein (R04960, EC 2.3.1.179). Catalysed by 3-oxoacyl-[acyl-carrier-protein] synthase II: 127761233, 127767105, 127770664, 127777731, 127779765.
14. 3-Oxodecanoyl-[acp] => (3R)-3-Hydroxydecanoyl-[acyl-carrier protein]. (3R)-3-Hydroxydecanoyl-[acyl-carrier protein] + NADP+ <=> 3-Oxodecanoyl-[acp] + NADPH (R04534, EC 1.1.1.100). Catalysed by 3-oxoacyl-[acyl-carrier protein] reductase: 127757724, 127761020, 127768812, 127772011, 127777469, 127779138, 127780884, 127780885, 127786326.
15. (3R)-3-Hydroxydecanoyl-[acyl-carrier protein] => trans-Dec-2-enoyl-[acp]. (3R)-3-Hydroxydecanoyl-[acyl-carrier protein] <=> trans-Dec-2-enoyl-[acp] + H2O (R04535, EC 4.2.1.59). Catalysed by 3-hydroxyacyl-[acyl-carrier-protein] dehydratase: 127753377, 127774514, 127781733.
16. trans-Dec-2-enoyl-[acp] => Decanoyl-[acp]. Decanoyl-[acp] + NAD+ <=> trans-Dec-2-enoyl-[acp] + NADH + H+ (R04961, EC 1.3.1.9). Catalysed by enoyl-[acyl-carrier protein] reductase I: 127782968, 127785478. Alternatively: Decanoyl-[acp] + NADP+ <=> trans-Dec-2-enoyl-[acp] + NADPH + H+ (R04962, EC 1.3.1.10, 1.3.1.-). Catalysed by enoyl-[acyl-carrier protein] reductase I: 127782968, 127785478; mitochondrial enoyl-[acyl-carrier protein] reductase / trans-2-enoyl-CoA reductase: 127754412, 127757241.
17. Decanoyl-[acp] + Malonyl-[acyl-carrier protein] => 3-Oxododecanoyl-[acp]. Decanoyl-[acp] + Malonyl-[acyl-carrier protein] <=> 3-Oxododecanoyl-[acp] + CO2 + Acyl-carrier protein (R04963, EC 2.3.1.179). Catalysed by 3-oxoacyl-[acyl-carrier-protein] synthase II: 127761233, 127767105, 127770664, 127777731, 127779765.
18. 3-Oxododecanoyl-[acp] => (3R)-3-Hydroxydodecanoyl-[acyl-carrier protein]. (3R)-3-Hydroxydodecanoyl-[acyl-carrier protein] + NADP+ <=> 3-Oxododecanoyl-[acp] + NADPH + H+ (R04964, EC 1.1.1.100). Catalysed by 3-oxoacyl-[acyl-carrier protein] reductase: 127757724, 127761020, 127768812, 127772011, 127777469, 127779138, 127780884, 127780885, 127786326.
19. (3R)-3-Hydroxydodecanoyl-[acyl-carrier protein] => trans-Dodec-2-enoyl-[acp]. (3R)-3-Hydroxydodecanoyl-[acyl-carrier protein] <=> trans-Dodec-2-enoyl-[acp] + H2O (R04965, EC 4.2.1.59). Catalysed by 3-hydroxyacyl-[acyl-carrier-protein] dehydratase: 127753377, 127774514, 127781733.
20. trans-Dodec-2-enoyl-[acp] => Dodecanoyl-[acyl-carrier protein]. Dodecanoyl-[acyl-carrier protein] + NAD+ <=> trans-Dodec-2-enoyl-[acp] + NADH + H+ (R04724, EC 1.3.1.9). Catalysed by enoyl-[acyl-carrier protein] reductase I: 127782968, 127785478. Alternatively: Dodecanoyl-[acyl-carrier protein] + NADP+ <=> trans-Dodec-2-enoyl-[acp] + NADPH + H+ (R04725, EC 1.3.1.10, 1.3.1.-). Catalysed by enoyl-[acyl-carrier protein] reductase I: 127782968, 127785478; mitochondrial enoyl-[acyl-carrier protein] reductase / trans-2-enoyl-CoA reductase: 127754412, 127757241.
21. Dodecanoyl-[acyl-carrier protein] + Malonyl-[acyl-carrier protein] => 3-Oxotetradecanoyl-[acp]. Dodecanoyl-[acyl-carrier protein] + Malonyl-[acyl-carrier protein] <=> 3-Oxotetradecanoyl-[acp] + CO2 + Acyl-carrier protein (R04726, EC 2.3.1.179). Catalysed by 3-oxoacyl-[acyl-carrier-protein] synthase II: 127761233, 127767105, 127770664, 127777731, 127779765.
22. 3-Oxotetradecanoyl-[acp] => (3R)-3-Hydroxytetradecanoyl-[acyl-carrier protein]. (3R)-3-Hydroxytetradecanoyl-[acyl-carrier protein] + NADP+ <=> 3-Oxotetradecanoyl-[acp] + NADPH + H+ (R04566, EC 1.1.1.100). Catalysed by 3-oxoacyl-[acyl-carrier protein] reductase: 127757724, 127761020, 127768812, 127772011, 127777469, 127779138, 127780884, 127780885, 127786326.
23. (3R)-3-Hydroxytetradecanoyl-[acyl-carrier protein] => trans-Tetradec-2-enoyl-[acp]. (3R)-3-Hydroxytetradecanoyl-[acyl-carrier protein] <=> trans-Tetradec-2-enoyl-[acp] + H2O (R04568, EC 4.2.1.59). Catalysed by 3-hydroxyacyl-[acyl-carrier-protein] dehydratase: 127753377, 127774514, 127781733.
24. trans-Tetradec-2-enoyl-[acp] => Tetradecanoyl-[acp]. Tetradecanoyl-[acp] + NAD+ <=> trans-Tetradec-2-enoyl-[acp] + NADH + H+ (R04966, EC 1.3.1.9). Catalysed by enoyl-[acyl-carrier protein] reductase I: 127782968, 127785478. Alternatively: Tetradecanoyl-[acp] + NADP+ <=> trans-Tetradec-2-enoyl-[acp] + NADPH + H+ (R04967, EC 1.3.1.10, 1.3.1.-). Catalysed by enoyl-[acyl-carrier protein] reductase I: 127782968, 127785478; mitochondrial enoyl-[acyl-carrier protein] reductase / trans-2-enoyl-CoA reductase: 127754412, 127757241.
25. Tetradecanoyl-[acp] + Malonyl-[acyl-carrier protein] => 3-Oxohexadecanoyl-[acp]. Tetradecanoyl-[acp] + Malonyl-[acyl-carrier protein] <=> 3-Oxohexadecanoyl-[acp] + CO2 + Acyl-carrier protein (R04968, EC 2.3.1.179). Catalysed by 3-oxoacyl-[acyl-carrier-protein] synthase II: 127761233, 127767105, 127770664, 127777731, 127779765.
26. 3-Oxohexadecanoyl-[acp] => (3R)-3-Hydroxypalmitoyl-[acyl-carrier protein]. (3R)-3-Hydroxypalmitoyl-[acyl-carrier protein] + NADP+ <=> 3-Oxohexadecanoyl-[acp] + NADPH + H+ (R04543, EC 1.1.1.100). Catalysed by 3-oxoacyl-[acyl-carrier protein] reductase: 127757724, 127761020, 127768812, 127772011, 127777469, 127779138, 127780884, 127780885, 127786326.
27. (3R)-3-Hydroxypalmitoyl-[acyl-carrier protein] => trans-Hexadec-2-enoyl-[acp]. (3R)-3-Hydroxypalmitoyl-[acyl-carrier protein] <=> trans-Hexadec-2-enoyl-[acp] + H2O (R04544, EC 4.2.1.59). Catalysed by 3-hydroxyacyl-[acyl-carrier-protein] dehydratase: 127753377, 127774514, 127781733.
28. trans-Hexadec-2-enoyl-[acp] => Hexadecanoyl-[acp]. Hexadecanoyl-[acp] + NAD+ <=> trans-Hexadec-2-enoyl-[acp] + NADH + H+ (R04969, EC 1.3.1.9). Catalysed by enoyl-[acyl-carrier protein] reductase I: 127782968, 127785478. Alternatively: Hexadecanoyl-[acp] + NADP+ <=> trans-Hexadec-2-enoyl-[acp] + NADPH + H+ (R04970, EC 1.3.1.10, 1.3.1.-). Catalysed by enoyl-[acyl-carrier protein] reductase I: 127782968, 127785478; mitochondrial enoyl-[acyl-carrier protein] reductase / trans-2-enoyl-CoA reductase: 127754412, 127757241.

Reaction sequence 2:
1. Palmitoyl-CoA => trans-Hexadec-2-enoyl-CoA. Palmitoyl-CoA + FAD <=> trans-Hexadec-2-enoyl-CoA + FADH2 (R01279, EC 1.3.3.6, 1.3.8.7). Catalysed by acyl-CoA oxidase: 127775869; acyl-CoA dehydrogenase: 127778981.
2. trans-Hexadec-2-enoyl-CoA <=> (S)-3-Hydroxyhexadecanoyl-CoA. (S)-3-Hydroxyhexadecanoyl-CoA <=> trans-Hexadec-2-enoyl-CoA + H2O (R04738, EC 4.2.1.17). Catalysed by enoyl-CoA hydratase: 127765454; enoyl-CoA hydratase/3-hydroxyacyl-CoA dehydrogenase: 127761428, 127773505, 127774116, 127785171.
3. (S)-3-Hydroxyhexadecanoyl-CoA <=> 3-Oxopalmitoyl-CoA. (S)-3-Hydroxyhexadecanoyl-CoA + NAD+ <=> 3-Oxopalmitoyl-CoA + NADH + H+ (R04737, EC 1.1.1.211, 1.1.1.35). Catalysed by enoyl-CoA hydratase/3-hydroxyacyl-CoA dehydrogenase: 127761428, 127773505, 127774116, 127785171.
4. 3-Oxopalmitoyl-CoA <=> Tetradecanoyl-CoA + Acetyl-CoA. Tetradecanoyl-CoA + Acetyl-CoA <=> CoA + 3-Oxopalmitoyl-CoA (R03991, EC 2.3.1.16). Catalysed by acetyl-CoA acyltransferase 1: 127752854, 127762698.
5. Tetradecanoyl-CoA => trans-Tetradec-2-enoyl-CoA. Tetradecanoyl-CoA + FAD <=> trans-Tetradec-2-enoyl-CoA + FADH2 (R03990, EC 1.3.3.6, 1.3.8.7). Catalysed by acyl-CoA oxidase: 127775869; acyl-CoA dehydrogenase: 127778981.
6. trans-Tetradec-2-enoyl-CoA <=> (S)-3-Hydroxytetradecanoyl-CoA. (S)-3-Hydroxytetradecanoyl-CoA <=> trans-Tetradec-2-enoyl-CoA + H2O (R04740, EC 4.2.1.17). Catalysed by enoyl-CoA hydratase: 127765454; enoyl-CoA hydratase/3-hydroxyacyl-CoA dehydrogenase: 127761428, 127773505, 127774116, 127785171.
7. (S)-3-Hydroxytetradecanoyl-CoA <=> 3-Oxotetradecanoyl-CoA. (S)-3-Hydroxytetradecanoyl-CoA + NAD+ <=> 3-Oxotetradecanoyl-CoA + NADH (R04739, EC 1.1.1.211, 1.1.1.35). Catalysed by enoyl-CoA hydratase/3-hydroxyacyl-CoA dehydrogenase: 127761428, 127773505, 127774116, 127785171.
8. 3-Oxotetradecanoyl-CoA <=> Lauroyl-CoA + Acetyl-CoA. Lauroyl-CoA + Acetyl-CoA <=> CoA + 3-Oxotetradecanoyl-CoA (R03858, EC 2.3.1.16). Catalysed by acetyl-CoA acyltransferase 1: 127752854, 127762698.
9. Lauroyl-CoA => 2-trans-Dodecenoyl-CoA. Lauroyl-CoA + FAD <=> 2-trans-Dodecenoyl-CoA + FADH2 (R03857, EC 1.3.3.6, 1.3.8.7). Catalysed by acyl-CoA oxidase: 127775869; acyl-CoA dehydrogenase: 127778981.
10. 2-trans-Dodecenoyl-CoA <=> (S)-3-Hydroxydodecanoyl-CoA. (S)-3-Hydroxydodecanoyl-CoA <=> 2-trans-Dodecenoyl-CoA + H2O (R04170, EC 4.2.1.17). Catalysed by enoyl-CoA hydratase: 127765454; enoyl-CoA hydratase/3-hydroxyacyl-CoA dehydrogenase: 127761428, 127773505, 127774116, 127785171.
11. (S)-3-Hydroxydodecanoyl-CoA <=> 3-Oxododecanoyl-CoA. (S)-3-Hydroxydodecanoyl-CoA + NAD+ <=> 3-Oxododecanoyl-CoA + NADH + H+ (R04741, EC 1.1.1.211, 1.1.1.35). Catalysed by enoyl-CoA hydratase/3-hydroxyacyl-CoA dehydrogenase: 127761428, 127773505, 127774116, 127785171.
12. 3-Oxododecanoyl-CoA <=> Decanoyl-CoA + Acetyl-CoA. Decanoyl-CoA + Acetyl-CoA <=> CoA + 3-Oxododecanoyl-CoA (R04742, EC 2.3.1.16). Catalysed by acetyl-CoA acyltransferase 1: 127752854, 127762698.
13. Decanoyl-CoA => trans-Dec-2-enoyl-CoA. Decanoyl-CoA + FAD <=> trans-Dec-2-enoyl-CoA + FADH2 (R04754, EC 1.3.3.6, 1.3.8.7). Catalysed by acyl-CoA oxidase: 127775869; acyl-CoA dehydrogenase: 127778981.
14. trans-Dec-2-enoyl-CoA <=> (S)-Hydroxydecanoyl-CoA. (S)-Hydroxydecanoyl-CoA <=> trans-Dec-2-enoyl-CoA + H2O (R04744, EC 4.2.1.17). Catalysed by enoyl-CoA hydratase: 127765454; enoyl-CoA hydratase/3-hydroxyacyl-CoA dehydrogenase: 127761428, 127773505, 127774116, 127785171.
15. (S)-Hydroxydecanoyl-CoA <=> 3-Oxodecanoyl-CoA. (S)-Hydroxydecanoyl-CoA + NAD+ <=> 3-Oxodecanoyl-CoA + NADH + H+ (R04743, EC 1.1.1.211, 1.1.1.35). Catalysed by enoyl-CoA hydratase/3-hydroxyacyl-CoA dehydrogenase: 127761428, 127773505, 127774116, 127785171.
16. 3-Oxodecanoyl-CoA <=> Octanoyl-CoA + Acetyl-CoA. Octanoyl-CoA + Acetyl-CoA <=> CoA + 3-Oxodecanoyl-CoA (R03778, EC 2.3.1.16). Catalysed by acetyl-CoA acyltransferase 1: 127752854, 127762698.
17. Octanoyl-CoA => trans-Oct-2-enoyl-CoA. Octanoyl-CoA + FAD <=> trans-Oct-2-enoyl-CoA + FADH2 (R03777, EC 1.3.3.6, 1.3.8.7). Catalysed by acyl-CoA oxidase: 127775869; acyl-CoA dehydrogenase: 127778981.
18. trans-Oct-2-enoyl-CoA <=> (S)-3-Hydroxyoctanoyl-CoA. (S)-3-Hydroxyoctanoyl-CoA <=> trans-Oct-2-enoyl-CoA + H2O (R04746, EC 4.2.1.17). Catalysed by enoyl-CoA hydratase: 127765454; enoyl-CoA hydratase/3-hydroxyacyl-CoA dehydrogenase: 127761428, 127773505, 127774116, 127785171.
19. (S)-3-Hydroxyoctanoyl-CoA <=> 3-Oxooctanoyl-CoA. (S)-3-Hydroxyoctanoyl-CoA + NAD+ <=> 3-Oxooctanoyl-CoA + NADH + H+ (R04745, EC 1.1.1.211, 1.1.1.35). Catalysed by enoyl-CoA hydratase/3-hydroxyacyl-CoA dehydrogenase: 127761428, 127773505, 127774116, 127785171.
20. 3-Oxooctanoyl-CoA <=> Hexanoyl-CoA + Acetyl-CoA. Hexanoyl-CoA + Acetyl-CoA <=> CoA + 3-Oxooctanoyl-CoA (R04747, EC 2.3.1.16). Catalysed by acetyl-CoA acyltransferase 1: 127752854, 127762698.
21. Hexanoyl-CoA => trans-Hex-2-enoyl-CoA. Hexanoyl-CoA + FAD <=> trans-Hex-2-enoyl-CoA + FADH2 (R04751, EC 1.3.3.6, 1.3.8.7). Catalysed by acyl-CoA oxidase: 127775869; acyl-CoA dehydrogenase: 127778981.
22. trans-Hex-2-enoyl-CoA <=> (S)-Hydroxyhexanoyl-CoA. (S)-Hydroxyhexanoyl-CoA <=> trans-Hex-2-enoyl-CoA + H2O (R04749, EC 4.2.1.17). Catalysed by enoyl-CoA hydratase: 127765454; enoyl-CoA hydratase/3-hydroxyacyl-CoA dehydrogenase: 127761428, 127773505, 127774116, 127785171.
23. (S)-Hydroxyhexanoyl-CoA <=> 3-Oxohexanoyl-CoA. (S)-Hydroxyhexanoyl-CoA + NAD+ <=> 3-Oxohexanoyl-CoA + NADH + H+ (R04748, EC 1.1.1.211, 1.1.1.35). Catalysed by enoyl-CoA hydratase/3-hydroxyacyl-CoA dehydrogenase: 127761428, 127773505, 127774116, 127785171.
24. 3-Oxohexanoyl-CoA <=> Butanoyl-CoA + Acetyl-CoA. Acetyl-CoA + Butanoyl-CoA <=> CoA + 3-Oxohexanoyl-CoA (R01177, EC 2.3.1.16, 2.3.1.9). Catalysed by acetyl-CoA C-acetyltransferase: 127761797, 127785205; acetyl-CoA acyltransferase 1: 127752854, 127762698.
25. Butanoyl-CoA <=> Crotonoyl-CoA. Butanoyl-CoA + FAD <=> FADH2 + Crotonoyl-CoA (R01175, EC 1.3.3.6, 1.3.8.7). Catalysed by acyl-CoA oxidase: 127775869; acyl-CoA dehydrogenase: 127778981.
26. Crotonoyl-CoA <=> (S)-3-Hydroxybutanoyl-CoA. (S)-3-Hydroxybutanoyl-CoA <=> Crotonoyl-CoA + H2O (R03026, EC 4.2.1.17). Catalysed by enoyl-CoA hydratase: 127765454; enoyl-CoA hydratase/3-hydroxyacyl-CoA dehydrogenase: 127761428, 127773505, 127774116, 127785171.
27. (S)-3-Hydroxybutanoyl-CoA <=> Acetoacetyl-CoA. (S)-3-Hydroxybutanoyl-CoA + NAD+ <=> Acetoacetyl-CoA + NADH + H+ (R01975, EC 1.1.1.35). Catalysed by enoyl-CoA hydratase/3-hydroxyacyl-CoA dehydrogenase: 127761428, 127773505, 127774116, 127785171.
28. Acetoacetyl-CoA <=> Acetyl-CoA. 2 Acetyl-CoA <=> CoA + Acetoacetyl-CoA (R00238, EC 2.3.1.16, 2.3.1.9). Catalysed by acetyl-CoA C-acetyltransferase: 127761797, 127785205; acetyl-CoA acyltransferase 1: 127752854, 127762698.

Reaction sequence 3 (genes listed for only part of it):
1. Acetyl-CoA => Malonyl-CoA. ATP + Acetyl-CoA + HCO3- <=> ADP + Orthophosphate + Malonyl-CoA (R00742, EC 6.4.1.2). Catalysed by acetyl-CoA carboxylase / biotin carboxylase 1: 127773697, 127786244.
2. Malonyl-CoA => Malonyl-[acyl-carrier protein]. Malonyl-CoA + Acyl-carrier protein <=> CoA + Malonyl-[acyl-carrier protein] (R01626, EC 2.3.1.39). Catalysed by [acyl-carrier-protein] S-malonyltransferase: 127766096.
3. From the substrate of step 1: Acetyl-CoA => Acetyl-[acyl-carrier protein]. Reaction R01624.
4. Acetyl-[acyl-carrier protein] + Malonyl-[acyl-carrier protein] => Acetoacetyl-[acp]. Reaction R04355 (127761233, 127767105, 127770664, 127777731, 127779765), as in step 1 of reaction sequence 1.
- Alternative to steps 3-4: Acetyl-CoA + Malonyl-[acyl-carrier protein] => Acetoacetyl-[acp]. Acetyl-CoA + Malonyl-[acyl-carrier protein] <=> Acetoacetyl-[acp] + CoA + CO2 (R10707, EC 2.3.1.180). Catalysed by 3-oxoacyl-[acyl-carrier-protein] synthase III: 127771584.

Reaction sequence 4 (genes listed for only part of it):
1. (6Z,9Z,12Z,15Z,18Z,21Z)-Tetracosahexaenoyl-CoA => (2E,6Z,9Z,12Z,15Z,18Z,21Z)-Tetracosaheptaenoyl-CoA. (6Z,9Z,12Z,15Z,18Z,21Z)-Tetracosahexaenoyl-CoA + Oxygen <=> (2E,6Z,9Z,12Z,15Z,18Z,21Z)-Tetracosaheptaenoyl-CoA + Hydrogen peroxide (R07934, EC 1.3.3.6). Catalysed by acyl-CoA oxidase: 127775869.
2. (2E,6Z,9Z,12Z,15Z,18Z,21Z)-Tetracosaheptaenoyl-CoA => (3R,6Z,9Z,12Z,15Z,18Z,21Z)-3-Hydroxytetracosahexaenoyl-CoA. Reaction R07935.
3. (3R,6Z,9Z,12Z,15Z,18Z,21Z)-3-Hydroxytetracosahexaenoyl-CoA => (6Z,9Z,12Z,15Z,18Z,21Z)-3-Oxotetracosahexaenoyl-CoA. Reaction R07936.
4. (6Z,9Z,12Z,15Z,18Z,21Z)-3-Oxotetracosahexaenoyl-CoA => (4Z,7Z,10Z,13Z,16Z,19Z)-Docosahexaenoyl-CoA. (4Z,7Z,10Z,13Z,16Z,19Z)-Docosahexaenoyl-CoA + Acetyl-CoA <=> CoA + (6Z,9Z,12Z,15Z,18Z,21Z)-3-Oxotetracosahexaenoyl-CoA (R07937, EC 2.3.1.16). Catalysed by acetyl-CoA acyltransferase 1: 127752854, 127762698.
5. New starting compound: (6Z,9Z,12Z,15Z,18Z)-Tetracosapentaenoyl-CoA => (2E,6Z,9Z,12Z,15Z,18Z)-Tetracosahexaenoyl-CoA. (6Z,9Z,12Z,15Z,18Z)-Tetracosapentaenoyl-CoA + Oxygen <=> (2E,6Z,9Z,12Z,15Z,18Z)-Tetracosahexaenoyl-CoA + Hydrogen peroxide (R07950, EC 1.3.3.6). Catalysed by acyl-CoA oxidase: 127775869.
6. (2E,6Z,9Z,12Z,15Z,18Z)-Tetracosahexaenoyl-CoA => (3R,6Z,9Z,12Z,15Z,18Z)-3-Hydroxytetracosapentaenoyl-CoA. Reaction R07951.
7. (3R,6Z,9Z,12Z,15Z,18Z)-3-Hydroxytetracosapentaenoyl-CoA => (6Z,9Z,12Z,15Z,18Z)-3-Oxotetracosapentaenoyl-CoA. Reaction R07952.
8. (6Z,9Z,12Z,15Z,18Z)-3-Oxotetracosapentaenoyl-CoA => (4Z,7Z,10Z,13Z,16Z)-Docosapentaenoyl-CoA. (4Z,7Z,10Z,13Z,16Z)-Docosapentaenoyl-CoA + Acetyl-CoA <=> CoA + (6Z,9Z,12Z,15Z,18Z)-3-Oxotetracosapentaenoyl-CoA (R07953, EC 2.3.1.16). Catalysed by acetyl-CoA acyltransferase 1: 127752854, 127762698.

Further reactions:
- trans-Hex-2-enoyl-CoA => Hexanoyl-CoA. trans-Hex-2-enoyl-CoA + NADPH + H+ <=> Hexanoyl-CoA + NADP+ (R06985, EC 1.3.1.38). Catalysed by mitochondrial enoyl-[acyl-carrier protein] reductase / trans-2-enoyl-CoA reductase: 127754412, 127757241.
- trans-Oct-2-enoyl-CoA => Octanoyl-CoA. Octanoyl-CoA + NADP+ <=> trans-Oct-2-enoyl-CoA + NADPH + H+ (R03776, EC 1.3.1.38). Catalysed by mitochondrial enoyl-[acyl-carrier protein] reductase / trans-2-enoyl-CoA reductase: 127754412, 127757241.
- trans-Dec-2-enoyl-CoA => Decanoyl-CoA. Decanoyl-CoA + NADP+ <=> trans-Dec-2-enoyl-CoA + NADPH + H+ (R04753, EC 1.3.1.38). Catalysed by mitochondrial enoyl-[acyl-carrier protein] reductase / trans-2-enoyl-CoA reductase: 127754412, 127757241.
- 2-trans-Dodecenoyl-CoA => Lauroyl-CoA. Lauroyl-CoA + NADP+ <=> 2-trans-Dodecenoyl-CoA + NADPH + H+ (R03856, EC 1.3.1.38). Catalysed by mitochondrial enoyl-[acyl-carrier protein] reductase / trans-2-enoyl-CoA reductase: 127754412, 127757241.
- trans-Tetradec-2-enoyl-CoA => Tetradecanoyl-CoA. Tetradecanoyl-CoA + NADP+ <=> trans-Tetradec-2-enoyl-CoA + NADPH + H+ (R03989, EC 1.3.1.38). Catalysed by mitochondrial enoyl-[acyl-carrier protein] reductase / trans-2-enoyl-CoA reductase: 127754412, 127757241.
- trans-Hexadec-2-enoyl-CoA => Palmitoyl-CoA. Palmitoyl-CoA + NADP+ <=> trans-Hexadec-2-enoyl-CoA + NADPH + H+ (R01278, EC 1.3.1.38). Catalysed by mitochondrial enoyl-[acyl-carrier protein] reductase / trans-2-enoyl-CoA reductase: 127754412, 127757241.
- Hexadecanoic acid => Palmitoyl-CoA. ATP + Hexadecanoic acid + CoA <=> AMP + Palmitoyl-CoA + Diphosphate (R01280, EC 6.2.1.3). Catalysed by long-chain-fatty-acid---CoA ligase: 127754303, 127754577, 127754996, 127757487, 127757946, 127760857, 127769009, 127773298, 127775173, 127777900, 127783194.
- Hexadecanoyl-[acp] => Hexadecanoic acid. Hexadecanoyl-[acp] + H2O <=> Acyl-carrier protein + Hexadecanoic acid (R01706, EC 3.1.2.14). Catalysed by fatty acyl-ACP thioesterase B: 127754549, 127762308, 127777096, 127777753.
- Hexadecanoyl-[acp] => 3-Oxostearoyl-[acp]. Hexadecanoyl-[acp] + Malonyl-[acyl-carrier protein] <=> 3-Oxostearoyl-[acp] + Acyl-carrier protein + CO2 (R07762, EC 2.3.1.179). Catalysed by 3-oxoacyl-[acyl-carrier-protein] synthase II: 127761233, 127767105, 127770664, 127777731, 127779765.
- 3-Oxostearoyl-[acp] => (3R)-3-Hydroxyoctadecanoyl-[acyl-carrier protein]. 3-Oxostearoyl-[acp] + NADPH + H+ <=> (3R)-3-Hydroxyoctadecanoyl-[acyl-carrier protein] + NADP+ (R07763, EC 1.1.1.100). Catalysed by 3-oxoacyl-[acyl-carrier protein] reductase: 127757724, 127761020, 127768812, 127772011, 127777469, 127779138, 127780884, 127780885, 127786326.
- (3R)-3-Hydroxyoctadecanoyl-[acyl-carrier protein] => (2E)-Octadecenoyl-[acp]. (3R)-3-Hydroxyoctadecanoyl-[acyl-carrier protein] <=> (2E)-Octadecenoyl-[acp] + H2O (R07764, EC 2.3.1.-, 4.2.1.-). Catalysed by 3-hydroxyacyl-[acyl-carrier-protein] dehydratase: 127753377, 127774514, 127781733.
- (2E)-Octadecenoyl-[acp] => Octadecanoyl-[acyl-carrier protein]. (2E)-Octadecenoyl-[acp] + NADH + H+ <=> Octadecanoyl-[acyl-carrier protein] + NAD+ (R07765, EC 1.3.1.9). Catalysed by enoyl-[acyl-carrier protein] reductase I: 127782968, 127785478.
- Links Octadecanoyl-[acyl-carrier protein] and Oleoyl-[acyl-carrier protein]. Octadecanoyl-[acyl-carrier protein] + 2 Reduced ferredoxin + Oxygen + 2 H+ <=> Oleoyl-[acyl-carrier protein] + 2 Oxidized ferredoxin + 2 H2O (R03370, EC 1.14.19.2). Catalysed by acyl-[acyl-carrier protein] desaturase: 127759837, 127761393, 127765547, 127769854, 127770655, 127781353, 127782145.
- Palmitoyl-CoA => Hexadecanoic acid. Palmitoyl-CoA + H2O <=> CoA + Hexadecanoic acid (R01274, EC 3.1.2.22). Catalysed by palmitoyl-protein thioesterase: 127752901, 127767445.
- 3-Oxostearoyl-CoA => 3-Hydroxyoctadecanoyl-CoA. 3-Oxostearoyl-CoA + NADPH + H+ <=> 3-Hydroxyoctadecanoyl-CoA + NADP+ (R07759, EC 1.1.1.330). Catalysed by 17beta-estradiol 17-dehydrogenase / very-long-chain 3-oxoacyl-CoA reductase: 127762771, 127771555, 127772362, 127775728, 127775981, 127776894.
- 3-Hydroxyoctadecanoyl-CoA => (2E)-Octadecenoyl-CoA. 3-Hydroxyoctadecanoyl-CoA <=> (2E)-Octadecenoyl-CoA + H2O (R07760, EC 4.2.1.134). Catalysed by very-long-chain (3R)-3-hydroxyacyl-CoA dehydratase: 127769494, 127772816, 127779883, 127779921, 127779930, 127782558.
- (2E)-Octadecenoyl-CoA => Stearoyl-CoA. (2E)-Octadecenoyl-CoA + NADPH + H+ <=> Stearoyl-CoA + NADP+ (R07761, EC 1.3.1.93). Catalysed by very-long-chain enoyl-CoA reductase: 127754923.
- Links Oleoyl-CoA and Linoleoyl-CoA. Oleoyl-CoA + 2 Ferrocytochrome b5 + Oxygen + 2 H+ <=> Linoleoyl-CoA + 2 Ferricytochrome b5 + 2 H2O (R11043, EC 1.14.19.6). Catalysed by omega-6 fatty acid desaturase / acyl-lipid omega-6 desaturase (Delta-12 desaturase): 127762104, 127780007, 127780184.
- Malonate => Malonyl-CoA. ATP + Malonate + CoA <=> AMP + Diphosphate + Malonyl-CoA (R12300, EC 6.2.1.76, 6.2.1.-). Catalysed by malonyl-CoA/methylmalonyl-CoA synthetase: 127786442.

Name of this pathway: Fatty acid metabolism - Oryza glaberrima (African rice)
KEGG pathway ogl01212
Class: Pathway map

Modules complete in this genome:
- beta-Oxidation, acyl-CoA synthesis (M00086)
- Fatty acid elongation in endoplasmic reticulum (M00415)
- Fatty acid biosynthesis, initiation (M00082)
- Fatty acid biosynthesis, elongation (M00083)
- beta-Oxidation (M00087)
